blankName (saracardoso/Metabolic_Models): Transport reactions (part 8 of 21)
Organism: Homo sapiens
4034 reactions and 586 genes.

1176. MAR05318
   Na+ [extracellular] + tyrosine [extracellular] -> Na+ [cytosol] + tyrosine [cytosol]
   Genes: SLC6A19 or SLC6A14 Closed in the default model.

1177. MAR05074
   tyrosine [cytosol] -> tyrosine [extracellular]
   Genes: (SLC7A8 and SLC3A2) or SLC7A2 or SLC7A5 or SLC16A10 or SLC36A1 or SLC7A1 or SLC43A1 or SLC7A7 or SLC7A3 or SLC43A2
   Evidence: PMID 12930836, 16288981, 911815, 10049700, 10574970, 11389679, 11557028, 11564694, 12824232, 14574404 Closed in the default model.

1178. MAR05703
   Na+ [extracellular] + tyrosine [extracellular] + valine [cytosol] -> Na+ [cytosol] + tyrosine [cytosol] + valine [extracellular]
   Genes: SLC7A6
   Evidence: PMID 14770309, 14770310 Closed in the default model.

1179. MAR05774
   Na+ [extracellular] + tyrosine [cytosol] + valine [extracellular] -> Na+ [cytosol] + tyrosine [extracellular] + valine [cytosol]
   Genes: SLC7A6
   Evidence: PMID 14770309, 14770310 Closed in the default model.

1180. Transport of L-Tyrosine by Atb0 Transporter
   chloride [extracellular] + 2 Na+ [extracellular] + tyrosine [extracellular] -> chloride [cytosol] + 2 Na+ [cytosol] + tyrosine [cytosol]
   Genes: SLC6A14
   Evidence: PMID 18195088 Closed in the default model.

1181. MAR05099
   tyrosine [cytosol] + H+ [inner mitochondria] -> H+ [mitochondria] + tyrosine [mitochondria]
   Evidence: PMID 12930836, 16288981, 911815, 10049700, 10574970, 11389679, 11557028, 11564694, 12824232, 14574404 Closed in the default model.

1182. Vesicular Transport
   tyrosine [cytosol] -> tyrosine [mitochondria]
   Evidence: PMID 10049700, 10574970, 11389679, 11557028, 11564694, 12824232, 12930836, 14574404, 16288981, 911815

1183. Tyrosine Transport by B0At3
   chloride [extracellular] + Na+ [extracellular] + tyrosine [extracellular] -> chloride [cytosol] + Na+ [cytosol] + tyrosine [cytosol]
   Genes: CLTRN and SLC6A18 Closed in the default model.

1184. MAR05118
   valine [cytosol] + H+ [inner mitochondria] -> H+ [mitochondria] + valine [mitochondria] Closed in the default model.

1185. Valine Reversible Mitochondrial Transport
   valine [cytosol] <-> valine [mitochondria]
   Evidence: PMID 11004451

1186. MAR09598
   chloride [extracellular] + 2 Na+ [extracellular] + valine [extracellular] -> chloride [cytosol] + 2 Na+ [cytosol] + valine [cytosol]
   Genes: SLC6A9 or SLC6A14 Closed in the default model.

1187. Valine Transport by B0At3
   chloride [extracellular] + Na+ [extracellular] + valine [extracellular] -> chloride [cytosol] + Na+ [cytosol] + valine [cytosol]
   Genes: CLTRN and SLC6A18 Closed in the default model.

1188. MAR05952
   ornithine [extracellular] + threonine [cytosol] -> ornithine [cytosol] + threonine [extracellular]
   Genes: SLC7A9 and SLC7A6 and SLC3A1
   Evidence: PMID 14770309, 14770310 Closed in the default model.

1189. MAR05117
   threonine [cytosol] -> threonine [mitochondria]
   Evidence: PMID 911815, 12930836, 16288981 Closed in the default model.

1190. MAR09597
   chloride [extracellular] + methionine [extracellular] + 2 Na+ [extracellular] -> chloride [cytosol] + methionine [cytosol] + 2 Na+ [cytosol]
   Genes: SLC6A9 or SLC6A14 Closed in the default model.

1191. Methionine Transport by B0At3
   chloride [extracellular] + methionine [extracellular] + Na+ [extracellular] -> chloride [cytosol] + methionine [cytosol] + Na+ [cytosol]
   Genes: CLTRN and SLC6A18 Closed in the default model.

1192. MAR08917
   lysine [extracellular] + Na+ [extracellular] -> lysine [cytosol] + Na+ [cytosol]
   Genes: SLC22A5 or SLC6A14 Closed in the default model.

1193. MAR09596
   chloride [extracellular] + lysine [extracellular] + 2 Na+ [extracellular] -> chloride [cytosol] + lysine [cytosol] + 2 Na+ [cytosol]
   Genes: SLC6A9 or SLC6A14 Closed in the default model.

1194. MAR05105
   H+ [cytosol] + ornithine [mitochondria] -> H+ [mitochondria] + ornithine [cytosol]
   Genes: SLC25A15 or SLC25A2
   Evidence: PMID 14598172, 8132483

1195. Mitochondrial Carrier (Mc) Tcdb:2.A.29.19.1
   citrulline [cytosol] + ornithine [mitochondria] -> citrulline [mitochondria] + ornithine [cytosol]
   Genes: SLC25A2
   Evidence: PMID 14770309, 14770310 Closed in the default model.

1196. Citrulline Mitochondrial Transport via Proton Antiport, EC 3.2.1.14
   citrulline [mitochondria] -> citrulline [cytosol]
   Genes: SLC25A15 or SLC25A2
   Evidence: PMID 14598172 Closed in the default model.

1197. Transport of Phenylalanine by Y+Lat1 Or Y+Lat2 with Symport of H
   arginine [cytosol] + H+ [extracellular] + phenylalanine [extracellular] -> arginine [extracellular] + H+ [cytosol] + phenylalanine [cytosol]
   Genes: (SLC7A6 and SLC3A2) or (SLC7A7 and SLC3A2)
   Evidence: PMID 11546643, 18195088

1198. MAR05115
   phenylalanine [cytosol] + H+ [inner mitochondria] -> H+ [mitochondria] + phenylalanine [mitochondria]

1199. MAR05116
   phenylalanine [mitochondria] + H+ [inner mitochondria] -> H+ [mitochondria] + phenylalanine [cytosol] Closed in the default model.

1200. Transport of Methyl-Histidine by System L Transport (Lat2), EC 3.1.1.4
   phenylalanine [cytosol] + 3-Methylhistidine [extracellular] <-> phenylalanine [extracellular] + 3-Methylhistidine [cytosol]
   Evidence: PMID 2506342

1201. Phenylalanine Transport by B0At3
   chloride [extracellular] + Na+ [extracellular] + phenylalanine [extracellular] -> chloride [cytosol] + Na+ [cytosol] + phenylalanine [cytosol]
   Genes: CLTRN and SLC6A18 Closed in the default model.

1202. Transport of Methyl-Histidine by System N Transport, EC 3.1.1.4
   Na+ [cytosol] + 3-Methylhistidine [cytosol] -> Na+ [extracellular] + 3-Methylhistidine [extracellular]
   Evidence: PMID 2506342 Closed in the default model.

1203. Transport of Methyl-Histidine by System L Transport (Lat1), EC 3.1.1.4
   leucine [cytosol] + 3-Methylhistidine [extracellular] -> leucine [extracellular] + 3-Methylhistidine [cytosol]
   Evidence: PMID 2506342 Closed in the default model.

1204. Leucine Transport by B0At3
   chloride [extracellular] + leucine [extracellular] + Na+ [extracellular] -> chloride [cytosol] + leucine [cytosol] + Na+ [cytosol]
   Genes: CLTRN and SLC6A18 Closed in the default model.

1205. Transport of L-Cystine in Exchange of L-Leucine by B0, +At Transporter
   cystine [extracellular] + leucine [cytosol] -> cystine [cytosol] + leucine [extracellular]
   Genes: SLC7A9 and SLC3A1
   Evidence: PMID 10958334, 19184091, 18195088, 11546643 Closed in the default model.

1206. Transport of 3-O-Methyldopa
   leucine [cytosol] + 3-O-methyldopa [extracellular] <-> 3-O-methyldopa [cytosol] + leucine [extracellular]
   Evidence: PMID 2095572

1207. Transport of 3-Methoxy-Tyrosine into Mitochondrial
   3-O-methyldopa [cytosol] -> 3-O-methyldopa [mitochondria] Closed in the default model.

1208. MAR06325
   histidine [cytosol] + H+ [inner mitochondria] -> H+ [mitochondria] + histidine [mitochondria]
   Genes: SLC25A2 Closed in the default model.

1209. MAR06326
   histidine [mitochondria] + H+ [inner mitochondria] -> H+ [mitochondria] + histidine [cytosol]
   Genes: SLC25A2
   Evidence: PMID 14598172, 8132483 Closed in the default model.

1210. MAR09593
   chloride [extracellular] + histidine [extracellular] + 2 Na+ [extracellular] -> chloride [cytosol] + histidine [cytosol] + 2 Na+ [cytosol]
   Genes: SLC6A9 or SLC6A14 Closed in the default model.

1211. MAR06380
   glutamine [extracellular] + H+ [cytosol] + Na+ [extracellular] -> glutamine [cytosol] + H+ [extracellular] + Na+ [cytosol]
   Genes: SLC38A5 or SLC38A1 or SLC38A2 or SLC38A4 or SLC6A14
   Evidence: PMID 12845534 Closed in the default model.

1212. MAR08733
   D-serine [cytosol] + glutamine [extracellular] -> D-serine [extracellular] + glutamine [cytosol]
   Genes: SLC7A10 and SLC3A2 Closed in the default model.

1213. MAR09191
   D-serine [extracellular] -> D-serine [cytosol]
   Genes: SLC7A10 and SLC3A2 Closed in the default model.

1214. MAR08734
   D-serine [cytosol] + glycine [extracellular] -> D-serine [extracellular] + glycine [cytosol]
   Genes: SLC7A10 and SLC3A2 Closed in the default model.

1215. Transport of L-Glutamine by Atb0 Transporter
   chloride [extracellular] + glutamine [extracellular] + 2 Na+ [extracellular] -> chloride [cytosol] + glutamine [cytosol] + 2 Na+ [cytosol]
   Genes: SLC6A14
   Evidence: PMID 18195088 Closed in the default model.

1216. Glutamine Transport by B0At3
   chloride [extracellular] + glutamine [extracellular] + Na+ [extracellular] -> chloride [cytosol] + glutamine [cytosol] + Na+ [cytosol]
   Genes: CLTRN and SLC6A18 Closed in the default model.

1217. MAR09606
   glycine [extracellular] + H+ [cytosol] + Na+ [extracellular] -> glycine [cytosol] + H+ [extracellular] + Na+ [cytosol]
   Genes: SLC38A5

1218. MAR09616
   chloride [extracellular] + glycine [extracellular] + Na+ [extracellular] -> chloride [cytosol] + glycine [cytosol] + Na+ [cytosol]
   Genes: SLC6A5 or SLC6A9 Closed in the default model.

1219. Diffusion of Putriscine into the Endothelial Cells
   putrescine [extracellular] <-> putrescine [cytosol]
   Evidence: PMID 9505881, 11564949

1220. MAR04959
   putrescine [cytosol] <-> putrescine [mitochondria]
   Evidence: PMID 1526979

1221. Transport of Hydroxy-Proline
   alanine [extracellular] + Na+ [extracellular] + trans-4-hydroxy-L-proline [cytosol] -> alanine [cytosol] + Na+ [cytosol] + trans-4-hydroxy-L-proline [extracellular]
   Genes: SLC1A4
   Evidence: PMID 14502423, 17475673

1222. Transport of L-Oh-Proline by the Apical Imino Amino Acid Transporters in Kidney And Intestine
   chloride [extracellular] + 2 Na+ [extracellular] + trans-4-hydroxy-L-proline [extracellular] -> chloride [cytosol] + 2 Na+ [cytosol] + trans-4-hydroxy-L-proline [cytosol]
   Genes: CLTRN and SLC6A20
   Evidence: PMID 19657969, 15632147, 18195088, 18400692, 19184091 Closed in the default model.

1223. Transport of Trans-4-Hydroxy-L-Proline
   trans-4-hydroxy-L-proline [extracellular] <-> trans-4-hydroxy-L-proline [mitochondria]

1224. Alanine Transport by B0At3
   alanine [extracellular] + chloride [extracellular] + Na+ [extracellular] -> alanine [cytosol] + chloride [cytosol] + Na+ [cytosol]
   Genes: CLTRN and SLC6A18 Closed in the default model.

1225. MAR09601
   beta-alanine [extracellular] + chloride [extracellular] + 2 Na+ [extracellular] -> beta-alanine [cytosol] + chloride [cytosol] + 2 Na+ [cytosol]
   Genes: SLC6A6 or SLC6A9 or SLC6A14 Closed in the default model.

1226. MAR07736
   ATP [cytosol] + 3 beta-alanine [cytosol] + H2O [cytosol] -> ADP [cytosol] + 3 beta-alanine [extracellular] + H+ [cytosol] + Pi [cytosol]
   Genes: SLC32A1

1227. MAR04952
   beta-alanine [extracellular] -> beta-alanine [cytosol]
   Evidence: PMID 10721894, 11787643, 12269802, 12504794, 16955229, 17401668, 18599538, 3132542, 487087, 551321, 6418146, 7731061, 8010975, 8382624, 8654117, 8899554, 911815, 917262 Closed in the default model.

1228. MAR04953
   beta-alanine [cytosol] -> beta-alanine [mitochondria]
   Evidence: PMID 10721894, 11787643, 12269802, 12504794, 16955229, 17401668, 18599538, 3132542, 487087, 551321, 6418146, 7731061, 8010975, 8382624, 8654117, 8899554, 911815, 917262 Closed in the default model.

1229. B-Alanine Secretion via Secretory Vesicle (ATP Driven), EC 2.3.1.65
   ATP [cytosol] + beta-alanine [cytosol] + H2O [cytosol] -> ADP [cytosol] + beta-alanine [extracellular] + H+ [cytosol] + Pi [cytosol]
   Genes: SLC32A1
   Evidence: PMID 12750892, 15383652 Closed in the default model.

1230. MAR09602
   beta-alanine [extracellular] + 2 chloride [extracellular] + 3 Na+ [extracellular] -> beta-alanine [cytosol] + 2 chloride [cytosol] + 3 Na+ [cytosol]
   Genes: SLC6A12 Closed in the default model.

1231. Transport of Beta Alanine by Pat1 in Renal And Intestinal Cells
   beta-alanine [extracellular] + H+ [extracellular] -> beta-alanine [cytosol] + H+ [cytosol]
   Genes: SLC36A1
   Evidence: PMID 17123464, 18400692, 11390972, 15345686, 18195088 Closed in the default model.

1232. MAR09603
   betaine [extracellular] + 2 chloride [extracellular] + 3 Na+ [extracellular] -> betaine [cytosol] + 2 chloride [cytosol] + 3 Na+ [cytosol]
   Genes: SLC6A12 Closed in the default model.

1233. MAR09613
   4-aminobutyrate [extracellular] + chloride [extracellular] + 2 Na+ [extracellular] -> 4-aminobutyrate [cytosol] + chloride [cytosol] + 2 Na+ [cytosol]
   Genes: SLC6A13 or SLC6A11 or SLC6A1 Closed in the default model.

1234. MAR09620
   chloride [extracellular] + choline [extracellular] + Na+ [extracellular] -> chloride [cytosol] + choline [cytosol] + Na+ [cytosol]
   Genes: SLC5A7 Closed in the default model.

1235. MAR04954
   choline [cytosol] <-> choline [extracellular]
   Genes: SLC44A1 or SLC22A2 or SLC44A2 or SLC44A5 or SLC44A3 or SLC22A1 or SLC22A5 or SLC44A4
   Evidence: PMID 16636297, 18632827, 8707261

1236. MAR07734
   choline [extracellular] + Na+ [extracellular] -> choline [cytosol] + Na+ [cytosol]
   Genes: SLC5A7 Closed in the default model.

1237. MAR08657
   choline [cytosol] -> choline [mitochondria] Closed in the default model.

1238. MAR08361
   choline [cytosol] -> choline [nucleus] Closed in the default model.

1239. MAR08524
   choline [cytosol] -> choline [Golgi apparatus] Closed in the default model.

1240. MAR08526
   choline [cytosol] -> choline [endoplasmic reticulum] Closed in the default model.

1241. Chloride Transport via Hydroxide Antiport (2:1), EC 2.7.3.2
   2 chloride [extracellular] + H2O [cytosol] -> 2 chloride [cytosol] + H2O [extracellular]
   Genes: SLC26A6
   Evidence: PMID 12759755

1242. Neurotransmitter:Sodium Symporter (Nss) Tcdb:2.A.22.3.3, EC 2.3.1.86
   chloride [extracellular] + Na+ [extracellular] + taurine [extracellular] -> chloride [cytosol] + Na+ [cytosol] + taurine [cytosol]
   Genes: SLC6A6
   Evidence: PMID 12719981

1243. MAR04986
   taurine [cytosol] <-> taurine [peroxisome]
   Genes: SLC6A6

1244. MAR05452
   Na+ [cytosol] + taurine [cytosol] <-> Na+ [peroxisome] + taurine [peroxisome]
   Genes: SLC6A6

1245. Secretion of Taurine
   taurine [cytosol] -> taurine [extracellular]
   Evidence: PMID 14992263

1246. MAR05451
   2 Na+ [extracellular] + taurine [extracellular] -> 2 Na+ [cytosol] + taurine [cytosol]
   Genes: SLC6A6

1247. Transport of Taurine by Pat1
   H+ [extracellular] + taurine [extracellular] -> H+ [cytosol] + taurine [cytosol]
   Genes: SLC36A1
   Evidence: PMID 19074966, 18195088, 18400692, 15345686, 17123464, 11416204 Closed in the default model.

1248. Transport of Guanidinoacetic Acid
   chloride [extracellular] + 2 Na+ [extracellular] + guanidinoacetate [extracellular] -> chloride [cytosol] + guanidinoacetate [cytosol] + 2 Na+ [cytosol] Closed in the default model.

1249. Transport of Guanidinoacetic Acid
   guanidinoacetate [extracellular] <-> guanidinoacetate [cytosol]

1250. Transport of 3-Ureidopropionate
   chloride [extracellular] + 2 Na+ [extracellular] + 3-ureidopropionate [extracellular] -> 3-ureidopropionate [cytosol] + chloride [cytosol] + 2 Na+ [cytosol] Closed in the default model.

1251. Carnitine Transport by Atb0
   chloride [extracellular] + L-carnitine [extracellular] + 2 Na+ [extracellular] -> chloride [cytosol] + L-carnitine [cytosol] + 2 Na+ [cytosol]
   Genes: SLC6A14 Closed in the default model.

1252. MAR08676
   L-carnitine [cytosol] <-> L-carnitine [extracellular]
   Genes: SLC22A4 or SLC22A5

1253. MAR08677
   L-carnitine [extracellular] + Na+ [extracellular] -> L-carnitine [cytosol] + Na+ [cytosol]
   Genes: SLC22A16 or SLC22A15 or SLC22A5 Closed in the default model.

1254. MAR00158
   butyryl-CoA [mitochondria] + L-carnitine [cytosol] -> butyryl-CoA [cytosol] + L-carnitine [mitochondria]
   Genes: ELOVL5 or AGPAT4 or PNPLA3 or TAFAZZIN or LPCAT3 or LPGAT1 or MBOAT7 or ESCO1 or MBOAT2 or EGFR or OXSM or AGPAT3 or SLC33A1 or ELOVL6 or ESCO2 or LPCAT4 or HYAL3 or ELOVL2
   Evidence: PMID 14598172, 6361812, 8132483 Closed in the default model.

1255. MAR00157
   butyryl-CoA [cytosol] -> butyryl-CoA [mitochondria] Closed in the default model.

1256. Transport of Hexadecenoate (N-C16:1) via Carnitine Antiport, Mitochondrial, EC 2.7.1.91
   L-carnitine [mitochondria] + palmitolate [cytosol] -> L-carnitine [cytosol] + palmitolate [mitochondria]
   Evidence: PMID 22041191 Closed in the default model.

1257. MAR02590
   L-carnitine [cytosol] -> L-carnitine [mitochondria]
   Genes: SLC25A20 or SLC22A5
   Evidence: PMID 10460205, 1296165, 16288981, 17466261, 2199597, 6219439, 6361812, 8353366 Closed in the default model.

1258. MAR03026
   L-carnitine [cytosol] -> L-carnitine [peroxisome]
   Genes: SLC22A5
   Evidence: PMID 10460205, 1296165, 16288981, 17466261, 2199597, 6219439, 6361812, 8353366 Closed in the default model.

1259. Facilitated Diffusion
   L-carnitine [cytosol] + L-palmitoylcarnitine [peroxisome] <-> L-carnitine [peroxisome] + L-palmitoylcarnitine [cytosol]
   Evidence: PMID 14598172, 1735445, 18406340, 1988962, 2351134, 2355017, 6361812, 7892212, 8132483

1260. Esterification of Butyrylcoa to Butyrylcarnitine for Transport
   butyryl-CoA + L-carnitine <-> CoA + O-butanoylcarnitine  (peroxisome)
   Genes: CROT
   Evidence: PMID 11356164, 15492013

1261. Transport of Bytyrylcarnitine from Peroxisomes
   O-butanoylcarnitine [peroxisome] <-> O-butanoylcarnitine [cytosol]
   Genes: SLC25A20
   Evidence: PMID 11257506

1262. Transport of Bytyrylcarnitine into Mitochondrial Matrix
   O-butanoylcarnitine [cytosol] <-> O-butanoylcarnitine [mitochondria]
   Genes: SLC25A20
   Evidence: PMID 11257506

1263. Transport of Butyryl Carnitine
   O-butanoylcarnitine [extracellular] <-> O-butanoylcarnitine [cytosol]

1264. Esterification of Of Hexanoylcoa for Transport into Cytosol
   hexanoyl-CoA + L-carnitine <-> CoA + Hexanoyl Carnitine  (peroxisome)
   Genes: CROT
   Evidence: PMID 15492013

1265. Transport of Hexanoylcarnitine into Cytosol
   Hexanoyl Carnitine [peroxisome] <-> Hexanoyl Carnitine [cytosol]
   Genes: SLC25A20
   Evidence: PMID 11257506

1266. Transport of Hexanoyl Carnitine
   Hexanoyl Carnitine [extracellular] <-> Hexanoyl Carnitine [cytosol]

1267. Transport of L-Palmitoylcarnitine
   L-palmitoylcarnitine [cytosol] + Na+ [cytosol] -> Na+ [extracellular] + L-palmitoylcarnitine [extracellular]
   Genes: SLC22A5 Closed in the default model.

1268. Transport of L-Palmitoylcarnitine
   L-palmitoylcarnitine [extracellular] <-> L-palmitoylcarnitine [cytosol]

1269. MAR02777
   L-carnitine [cytosol] -> L-carnitine [endoplasmic reticulum]
   Genes: SLC22A5
   Evidence: PMID 10460205, 1296165, 16288981, 17466261, 2199597, 6219439, 6361812, 8353366 Closed in the default model.

1270. Utilized Transport
   arachidonate [cytosol] + L-carnitine [endoplasmic reticulum] -> arachidonate [endoplasmic reticulum] + L-carnitine [cytosol]
   Evidence: PMID 17466261 Closed in the default model.

1271. Intracellular Transport
   arachidonate [cytosol] <-> arachidonate [endoplasmic reticulum]

1272. L-Carnitine Outward Transport (H+ Antiport)
   H+ [extracellular] + L-carnitine [cytosol] -> H+ [cytosol] + L-carnitine [extracellular]
   Genes: SLC22A4
   Evidence: PMID 12883891 Closed in the default model.

1273. Transport of Hexadecenoate (N-C16:1) via Carnitine Antiport, EC 2.7.8.27
   L-carnitine [extracellular] + palmitolate [cytosol] -> L-carnitine [cytosol] + palmitolate [extracellular]
   Evidence: PMID 22041191 Closed in the default model.

1274. Facilitated Diffusion
   L-carnitine [cytosol] + linoleic-carnitine [peroxisome] -> L-carnitine [peroxisome] + linoleic-carnitine [cytosol]
   Evidence: PMID 14598172, 1735445, 18406340, 1988962, 2351134, 2355017, 6361812, 7892212, 8132483

1275. Transport of Linoleyl Carnitine, Sodium Symport, EC 3.1.1.4
   linoleic-carnitine [cytosol] + Na+ [cytosol] <-> Na+ [extracellular] + linoleic-carnitine [extracellular]

1276. Transport of Linoleyl Carnitine
   linoleic-carnitine [extracellular] -> linoleic-carnitine [cytosol] Closed in the default model.

1277. Transport of Linoleyl Carnitine, Diffusion
   linoleic-carnitine [cytosol] -> linoleic-carnitine [extracellular] Closed in the default model.

1278. Facilitated Diffusion
   L-carnitine [cytosol] + arachidonyl-carnitine [peroxisome] -> arachidonyl-carnitine [cytosol] + L-carnitine [peroxisome]
   Evidence: PMID 14598172, 1735445, 18406340, 1988962, 2351134, 2355017, 6361812, 7892212, 8132483

1279. Utilized Transport
   L-carnitine [endoplasmic reticulum] + palmitate [cytosol] <-> L-carnitine [cytosol] + palmitate [endoplasmic reticulum]
   Evidence: PMID 17466261

1280. Utilized Transport
   L-carnitine [endoplasmic reticulum] + stearidonic acid [cytosol] <-> L-carnitine [cytosol] + stearidonic acid [endoplasmic reticulum]
   Evidence: PMID 17466261

1281. Utilized Transport
   L-carnitine [endoplasmic reticulum] + linoleate [cytosol] <-> L-carnitine [cytosol] + linoleate [endoplasmic reticulum]
   Evidence: PMID 17466261

1282. Utilized Transport
   gamma-linolenate [endoplasmic reticulum] + L-carnitine [cytosol] -> gamma-linolenate [cytosol] + L-carnitine [endoplasmic reticulum]
   Evidence: PMID 17466261 Closed in the default model.

1283. MAR00403
   ATP [cytosol] + gamma-linolenate [cytosol] + H2O [cytosol] -> ADP [cytosol] + gamma-linolenate [extracellular] + H+ [cytosol] + Pi [cytosol]
   Genes: ABCA1
   Evidence: PMID 16858612

1284. MAR00016
   0.0001 (10Z)-heptadecenoic acid + 0.0023 (11Z,14Z)-eicosadienoic acid + 0.0003 (11Z,14Z,17Z)-eicosatrienoic acid + 0.0002 (13Z)-eicosenoic acid + 0.003 (13Z)-octadecenoic acid + 0.0001 (13Z,16Z)-docosadienoic acid + 0.0001 (4Z,7Z,10Z,13Z,16Z)-DPA + 0.0001 (6Z,9Z)-octadecadienoic acid + 0.0001 (6Z,9Z,12Z,15Z,18Z)-TPA + 0.0001 (6Z,9Z,12Z,15Z,18Z,21Z)-THA + 0.0001 (7Z)-octadecenoic acid + 0.0004 (7Z)-tetradecenoic acid + 0.0023 (9E)-tetradecenoic acid + 0.0001 (9Z,12Z,15Z,18Z)-TTA + 0.0001 (9Z,12Z,15Z,18Z,21Z)-TPA + 0.0001 10,13,16,19-docosatetraenoic acid + 0.0001 10,13,16-docosatriynoic acid + 0.0001 12,15,18,21-tetracosatetraenoic acid + 0.0001 13,16,19-docosatrienoic acid + 0.0045 7-palmitoleic acid + 0.0002 8,11-eicosadienoic acid + 0.001 9-eicosenoic acid + 0.0037 9-heptadecylenic acid + 0.0008 adrenic acid + 0.0051 arachidonate + 0.0002 behenic acid + 0.0001 cerotic acid + 0.0001 cis-cetoleic acid + 0.0002 cis-erucic acid + 0.0046 cis-gondoic acid + 0.0204 cis-vaccenic acid + 0.0012 DHA + 0.0021 dihomo-gamma-linolenate + 0.0009 DPA + 0.0009 eicosanoate + 0.0001 elaidate + 0.0009 EPA + 0.0005 gamma-linolenate + 0.0001 henicosanoic acid + 0.0061 lauric acid + 0.0001 lignocerate + 0.1573 linoleate + 0.0073 linolenate + 0.0001 margaric acid + 0.0001 mead acid + 0.035 myristic acid + 0.0001 nervonic acid + 0.0001 nonadecylic acid + 0.383 oleate + 0.0004 omega-3-arachidonic acid + 0.2478 palmitate + 0.0395 palmitolate + 0.0039 pentadecylic acid + 0.0001 physeteric acid + 0.0613 stearate + 0.0001 stearidonic acid + 0.0001 tricosanoic acid + 0.0001 tridecylic acid + 0.0001 ximenic acid -> NEFA blood pool out  (extracellular) Closed in the default model.

1285. MAR00400
   gamma-linolenate [extracellular] -> gamma-linolenate [cytosol]
   Genes: SLC27A6 or FABP3 or SLC27A1 or CD36 or SLC27A3 or FABP2 or FABP1 or FABP7 or FABP5 or SLC27A4 or FABP6 or FABP4 or FABP12 or FABP9
   Evidence: PMID 12883891, 12856180, 11023036, 1554704, 18021224, 4553030, 793184, 8725559, 8781017, 12739169 Closed in the default model.

1286. Utilized Transport
   L-carnitine [endoplasmic reticulum] + oleate [cytosol] -> L-carnitine [cytosol] + oleate [endoplasmic reticulum]
   Evidence: PMID 17466261 Closed in the default model.

1287. Utilized Transport
   L-carnitine [cytosol] + linolenate [endoplasmic reticulum] -> L-carnitine [endoplasmic reticulum] + linolenate [cytosol]
   Evidence: PMID 17466261 Closed in the default model.

1288. Utilized Transport
   L-carnitine [endoplasmic reticulum] + palmitolate [cytosol] -> L-carnitine [cytosol] + palmitolate [endoplasmic reticulum]
   Evidence: PMID 17466261 Closed in the default model.

1289. Utilized Transport
   dihomo-gamma-linolenate [endoplasmic reticulum] + L-carnitine [cytosol] -> dihomo-gamma-linolenate [cytosol] + L-carnitine [endoplasmic reticulum]
   Evidence: PMID 17466261 Closed in the default model.

1290. MAR00407
   ATP [cytosol] + dihomo-gamma-linolenate [cytosol] + H2O [cytosol] -> ADP [cytosol] + dihomo-gamma-linolenate [extracellular] + H+ [cytosol] + Pi [cytosol]
   Genes: ABCA1
   Evidence: PMID 16858612

1291. MAR00404
   dihomo-gamma-linolenate [extracellular] -> dihomo-gamma-linolenate [cytosol]
   Genes: SLC27A6 or FABP3 or SLC27A1 or CD36 or SLC27A3 or FABP2 or FABP1 or FABP7 or FABP5 or SLC27A4 or FABP6 or FABP4 or FABP12 or FABP9
   Evidence: PMID 12856180, 12883891, 11023036, 1554704, 18021224, 4553030, 793184, 8725559, 8781017, 12739169

1292. MAR00351
   ATP [cytosol] + H2O [cytosol] + linolenate [cytosol] -> ADP [cytosol] + H+ [cytosol] + linolenate [extracellular] + Pi [cytosol]
   Genes: ABCA1
   Evidence: PMID 16858612

1293. MAR00348
   linolenate [extracellular] -> linolenate [cytosol]
   Genes: SLC27A6 or FABP3 or SLC27A1 or CD36 or SLC27A3 or FABP2 or FABP1 or FABP7 or FABP5 or SLC27A4 or FABP6 or FABP4 or FABP12 or FABP9
   Evidence: PMID 12883891, 12856180, 11023036, 1554704, 18021224, 4553030, 793184, 8725559, 8781017, 12739169

1294. Transport of Octadecenoyl Coeznyme A into the Enterocytes
   2 oleate [cytosol] <-> 2 oleate [endoplasmic reticulum]
   Genes: FABP1
   Evidence: PMID 9555061, 18511927, 9054409, 9082452, 19019918

1295. Palmitate Er Export
   palmitate [endoplasmic reticulum] -> palmitate [cytosol] Closed in the default model.

1296. MAR00224
   ATP [cytosol] + H2O [cytosol] + palmitate [cytosol] -> ADP [cytosol] + H+ [cytosol] + palmitate [extracellular] + Pi [cytosol]
   Genes: ABCA1
   Evidence: PMID 16858612

1297. MAR00216
   palmitate [extracellular] -> palmitate [cytosol]
   Genes: SLC27A6 or FABP3 or SLC27A1 or CD36 or SLC27A3 or FABP2 or FABP1 or FABP7 or FABP5 or SLC27A4 or FABP6 or FABP4 or FABP12 or FABP9
   Evidence: PMID 12883891, 12856180, 11023036, 1554704, 18021224, 4553030, 793184, 8725559, 8781017, 12739169 Closed in the default model.

1298. ATP-Binding Cassette (ABC) Tcdb:3.A.1.203.3
   ATP [cytosol] + H2O [cytosol] + palmitate [cytosol] -> ADP [cytosol] + H+ [cytosol] + palmitate [peroxisome] + Pi [cytosol]
   Genes: ABCD1
   Evidence: PMID 18619829

1299. MAR09678
   palmitate [peroxisome] -> palmitate [cytosol]

1300. MAR08939, EC 6.2.1.-
   Na+ [extracellular] + palmitate [extracellular] -> Na+ [cytosol] + palmitate [cytosol]
   Genes: SLC27A6 or SLC27A1 or SLC27A3 or SLC27A4 Closed in the default model.

1301. Transport of Hexadecanoate
   ATP [cytosol] + CoA [cytosol] + palmitate [extracellular] -> AMP [cytosol] + palmitoyl-CoA [cytosol] + PPi [cytosol]
   Genes: SLC27A4
   Evidence: PMID 10518211, 20086080, 12856180, 26635907

1302. MAR03011
   ATP [cytosol] + H2O [cytosol] + palmitoyl-CoA [cytosol] -> ADP [cytosol] + H+ [cytosol] + palmitoyl-CoA [peroxisome] + Pi [cytosol]
   Genes: IDH3G or PDZD4 or ABCD1 or SLC6A8 or PNCK or DUSP9 or SSR4 or SRPK3 or BCAP31 or PLXNB3 or L1CAM
   Evidence: PMID 18619829 Closed in the default model.

1303. Fatty Acid Intracellular Transport
   palmitoyl-CoA [cytosol] -> palmitoyl-CoA [peroxisome] Closed in the default model.

1304. Transport of Palmitoyl Coenzyme A
   2 palmitoyl-CoA [cytosol] <-> 2 palmitoyl-CoA [endoplasmic reticulum]
   Genes: FABP1
   Evidence: PMID 9555061, 18511927, 9054409, 9082452, 19019918

1305. MAR00225
   palmitolate [extracellular] -> palmitolate [cytosol]
   Genes: SLC27A6 or FABP3 or SLC27A1 or CD36 or SLC27A3 or FABP2 or FABP1 or FABP7 or FABP5 or SLC27A4 or FABP6 or FABP4 or FABP12 or FABP9
   Evidence: PMID 12856180, 12883891, 11023036, 1554704, 18021224, 4553030, 793184, 8725559, 8781017, 12739169 Closed in the default model.

1306. MAR00231
   ATP [cytosol] + H2O [cytosol] + palmitolate [cytosol] -> ADP [cytosol] + H+ [cytosol] + palmitolate [extracellular] + Pi [cytosol]
   Genes: ABCA1
   Evidence: PMID 16858612

1307. MAR04944
   formate [cytosol] -> formate [mitochondria]
   Genes: SLC19A1
   Evidence: PMID 11300510, 16171773, 18288723, 3768436, 911815 Closed in the default model.

1308. MAR08871
   formate [cytosol] <-> formate [nucleus]

1309. MAR04942
   formate [cytosol] <-> formate [endoplasmic reticulum]
   Genes: SLC19A1
   Evidence: PMID 11300510, 16171773, 18288723, 3768436, 911815

1310. MAR06052
   (R)-3-hydroxybutanoate [cytosol] + butyrate [extracellular] -> (R)-3-hydroxybutanoate [extracellular] + butyrate [cytosol]
   Genes: SLC16A8 or SLC16A6 or SLC16A7 or SLC16A3 or SLC16A1 or SLC16A4 or SLC16A5
   Evidence: PMID 12739169 Closed in the default model.

1311. Butyrate Transport by Smct1
   butyrate [extracellular] + Na+ [extracellular] -> butyrate [cytosol] + Na+ [cytosol]
   Genes: SLC5A8 Closed in the default model.

1312. MAR05292
   acetate [cytosol] <-> acetate [mitochondria]
   Genes: SLC16A12 or SLC16A9 or SLC16A13
   Evidence: PMID 11004451, 911815

1313. MAR09679
   acetate [peroxisome] <-> acetate [cytosol]

1314. MAR08496
   acetate [cytosol] <-> acetate [Golgi apparatus]
   Genes: SLC16A12 or SLC16A9 or SLC16A13

1315. Acetate Mitochondrial Transport via Proton Symport, EC 2.1.1.4
   acetate [cytosol] + H+ [cytosol] -> acetate [mitochondria] + H+ [mitochondria]
   Evidence: PMID 10198029, 15755952 Closed in the default model.

1316. MAR04977
   acetoacetate [cytosol] + H+ [cytosol] -> acetoacetate [mitochondria] + H+ [mitochondria]
   Genes: SLC16A1
   Evidence: PMID 12739169, 18305372

1317. Acetoacetate Intracellular Transport Unknown Mechanism, EC 2.3.1.16
   acetoacetate [cytosol] <-> acetoacetate [peroxisome]

1318. MAR05016
   (R)-3-hydroxybutanoate [cytosol] + H+ [cytosol] -> (R)-3-hydroxybutanoate [mitochondria] + H+ [mitochondria]
   Genes: SLC16A1
   Evidence: PMID 12739169, 18305372

1319. MAR05015
   (R)-3-hydroxybutanoate [mitochondria] + H+ [inner mitochondria] -> (R)-3-hydroxybutanoate [cytosol] + H+ [mitochondria]

1320. MAR05442
   ATP [cytosol] + GSH [cytosol] + H2O [cytosol] -> ADP [cytosol] + GSH [extracellular] + H+ [cytosol] + Pi [cytosol]
   Genes: ABCC5

1321. MAR06218
   arachidonate [extracellular] + GSH [cytosol] + HCO3- [cytosol] -> arachidonate [cytosol] + GSH [extracellular] + HCO3- [extracellular]
   Genes: SLCO2A1
   Evidence: PMID 11076394, 11076396, 14579113 Closed in the default model.

1322. MAR00411
   arachidonate [cytosol] + ATP [cytosol] + H2O [cytosol] -> ADP [cytosol] + arachidonate [extracellular] + H+ [cytosol] + Pi [cytosol]
   Genes: ABCA1
   Evidence: PMID 16858612

1323. MAR00408
   arachidonate [extracellular] -> arachidonate [cytosol]
   Genes: SLC27A6 or FABP3 or SLC27A1 or CD36 or SLC27A3 or FABP2 or FABP1 or FABP7 or FABP5 or SLC27A4 or FABP6 or FABP4 or FABP12 or FABP9
   Evidence: PMID 12883891, 12856180, 11023036, 1554704, 18021224, 4553030, 793184, 8725559, 8781017, 12739169 Closed in the default model.

1324. MAR00984
   arachidonate [cytosol] <-> arachidonate [nucleus]

1325. ATP-Binding Cassette (ABC) Tcdb:3.A.1.203.3
   arachidonate [cytosol] + ATP [cytosol] + H2O [cytosol] -> ADP [cytosol] + arachidonate [peroxisome] + H+ [cytosol] + Pi [cytosol]
   Genes: ABCD1
   Evidence: PMID 18619829

1326. MAR06123
   arachidonate [extracellular] + glutathionyl-leukotriene C4 [cytosol] + HCO3- [cytosol] -> arachidonate [cytosol] + glutathionyl-leukotriene C4 [extracellular] + HCO3- [extracellular]
   Genes: SLCO1B1
   Evidence: PMID 14579113, 11076396 Closed in the default model.

1327. MAR06124
   arachidonate [extracellular] + HCO3- [cytosol] + S-glutathionyl-2-4-dinitrobenzene [cytosol] -> arachidonate [cytosol] + HCO3- [extracellular] + S-glutathionyl-2-4-dinitrobenzene [extracellular]
   Genes: SLCO1B1
   Evidence: PMID 14579113, 11076396 Closed in the default model.

1328. MAR06125
   arachidonate [extracellular] + HCO3- [cytosol] + S-glutathionyl-ethacrynic acid [cytosol] -> arachidonate [cytosol] + HCO3- [extracellular] + S-glutathionyl-ethacrynic acid [extracellular]
   Genes: SLCO1B1
   Evidence: PMID 14579113, 11076396 Closed in the default model.

1329. MAR08943, EC 6.2.1.-
   arachidonate [extracellular] + Na+ [extracellular] -> arachidonate [cytosol] + Na+ [cytosol]
   Genes: SLC27A6 or SLC27A1 or SLC27A3 or SLC27A4 Closed in the default model.

1330. Arachidonate (N-C18:1) Transport by FATP
   arachidonate [extracellular] + ATP [cytosol] + CoA [cytosol] -> AMP [cytosol] + arachidonyl-CoA [cytosol] + PPi [cytosol]
   Genes: SLC27A1 or SLC27A4

1331. MAR03014
   arachidonyl-CoA [cytosol] + ATP [cytosol] + H2O [cytosol] -> ADP [cytosol] + arachidonyl-CoA [peroxisome] + H+ [cytosol] + Pi [cytosol]
   Genes: IDH3G or PDZD4 or ABCD1 or SLC6A8 or PNCK or DUSP9 or SSR4 or SRPK3 or BCAP31 or PLXNB3 or L1CAM
   Evidence: PMID 18619829 Closed in the default model.

1332. Fatty Acid Intracellular Transport, EC 2.3.1.21
   arachidonyl-CoA [cytosol] -> arachidonyl-CoA [peroxisome] Closed in the default model.

1333. MAR06221
   GSH [cytosol] + HCO3- [cytosol] + leukotriene A4 [extracellular] -> GSH [extracellular] + HCO3- [extracellular] + leukotriene A4 [cytosol]
   Genes: SLCO2A1
   Evidence: PMID 11076394, 11076396, 14579113 Closed in the default model.

1334. MAR06254
   leukotriene A4 [cytosol] <-> leukotriene A4 [extracellular]
   Genes: SLC22A10
   Evidence: PMID 12883891, 12856180, 11023036, 1554704, 18021224, 4553030, 793184, 8725559, 8781017, 12739169

1335. MAR06148
   glutathionyl-leukotriene C4 [cytosol] + HCO3- [cytosol] + leukotriene A4 [extracellular] -> glutathionyl-leukotriene C4 [extracellular] + HCO3- [extracellular] + leukotriene A4 [cytosol]
   Genes: SLCO1B1
   Evidence: PMID 14579113, 11076396 Closed in the default model.

1336. MAR01094
   leukotriene A4 [cytosol] -> leukotriene A4 [nucleus] Closed in the default model.

1337. MAR08914
   leukotriene A4 [cytosol] <-> leukotriene A4 [endoplasmic reticulum]

1338. MAR06149
   HCO3- [cytosol] + leukotriene A4 [extracellular] + S-glutathionyl-2-4-dinitrobenzene [cytosol] -> HCO3- [extracellular] + leukotriene A4 [cytosol] + S-glutathionyl-2-4-dinitrobenzene [extracellular]
   Genes: SLCO1B1
   Evidence: PMID 14579113, 11076396 Closed in the default model.

1339. MAR06150
   HCO3- [cytosol] + leukotriene A4 [extracellular] + S-glutathionyl-ethacrynic acid [cytosol] -> HCO3- [extracellular] + leukotriene A4 [cytosol] + S-glutathionyl-ethacrynic acid [extracellular]
   Genes: SLCO1B1
   Evidence: PMID 14579113, 11076396 Closed in the default model.

1340. MAR06223
   GSH [cytosol] + HCO3- [cytosol] + leukotriene F4 [extracellular] -> GSH [extracellular] + HCO3- [extracellular] + leukotriene F4 [cytosol]
   Genes: SLCO2A1
   Evidence: PMID 11076394, 11076396, 14579113 Closed in the default model.

1341. MAR06256
   leukotriene F4 [cytosol] -> leukotriene F4 [extracellular]
   Genes: SLC22A10
   Evidence: PMID 12883891, 12856180, 11023036, 1554704, 18021224, 4553030, 793184, 8725559, 8781017, 12739169 Closed in the default model.

1342. MAR06157
   glutathionyl-leukotriene C4 [cytosol] + HCO3- [cytosol] + leukotriene F4 [extracellular] -> glutathionyl-leukotriene C4 [extracellular] + HCO3- [extracellular] + leukotriene F4 [cytosol]
   Genes: SLCO1B1
   Evidence: PMID 14579113, 11076396 Closed in the default model.

1343. MAR06158
   HCO3- [cytosol] + leukotriene F4 [extracellular] + S-glutathionyl-2-4-dinitrobenzene [cytosol] -> HCO3- [extracellular] + leukotriene F4 [cytosol] + S-glutathionyl-2-4-dinitrobenzene [extracellular]
   Genes: SLCO1B1
   Evidence: PMID 14579113, 11076396 Closed in the default model.

1344. MAR06224
   GSH [cytosol] + HCO3- [cytosol] + prostaglandin A1 [extracellular] -> GSH [extracellular] + HCO3- [extracellular] + prostaglandin A1 [cytosol]
   Genes: SLCO2A1
   Evidence: PMID 11076394, 11076396, 14579113 Closed in the default model.

1345. MAR06259
   prostaglandin A1 [cytosol] <-> prostaglandin A1 [extracellular]
   Genes: SLC22A10
   Evidence: PMID 12883891, 12856180, 11023036, 1554704, 18021224, 4553030, 793184, 8725559, 8781017, 12739169

1346. MAR06163
   glutathionyl-leukotriene C4 [cytosol] + HCO3- [cytosol] + prostaglandin A1 [extracellular] -> glutathionyl-leukotriene C4 [extracellular] + HCO3- [extracellular] + prostaglandin A1 [cytosol]
   Genes: SLCO1B1
   Evidence: PMID 14579113, 11076396 Closed in the default model.

1347. MAR06164
   HCO3- [cytosol] + prostaglandin A1 [extracellular] + S-glutathionyl-2-4-dinitrobenzene [cytosol] -> HCO3- [extracellular] + prostaglandin A1 [cytosol] + S-glutathionyl-2-4-dinitrobenzene [extracellular]
   Genes: SLCO1B1
   Evidence: PMID 14579113, 11076396 Closed in the default model.

1348. MAR06165
   HCO3- [cytosol] + prostaglandin A1 [extracellular] + S-glutathionyl-ethacrynic acid [cytosol] -> HCO3- [extracellular] + prostaglandin A1 [cytosol] + S-glutathionyl-ethacrynic acid [extracellular]
   Genes: SLCO1B1
   Evidence: PMID 14579113, 11076396 Closed in the default model.